One subsystem of agita_genomic (mishakula-group/Dechloromonas_agitata_GSM), a genome-scale metabolic model of an organism or community that the file does not name: 6 reactions and 5 genes.

reaction | equation | compartment | EC | gene rule | PMID
Dodecanoyl-[acyl-carrier-protein] hydrolase | H2O-c0 + Dodecanoyl-ACP → H+-c0 + ACP-c0 + ddca | cytosol | 3.1.2.21 | NZ_KI912532_1_143149_141098 or NZ_KI912532_1_2024829_2026937 or NZ_KI912532_1_224895_222478 or NZ_KI912532_1_2482969_2480840 or NZ_KI912532_1_2550256_2552613 | -
fatty-acyl-ACP hydrolase | H2O-c0 + Decanoyl-ACP → H+-c0 + ACP-c0 + Decanoate | cytosol | 3.1.2.14 | - | -
fatty-acyl-ACP hydrolase | H2O-c0 + Myristoyl-ACP → H+-c0 + ACP-c0 + Myristic acid | cytosol | 3.1.2.14 | - | -
fatty-acyl-ACP hydrolase | H2O-c0 + Octanoyl-ACP → H+-c0 + ACP-c0 + octanoate-c0 | cytosol | 3.1.2.14 | - | -
fatty-acyl-ACP hydrolase | H2O-c0 + Octadecanoyl-ACP → H+-c0 + ACP-c0 + ocdca-c0 | cytosol | 3.1.2.14 | - | -
RXN-9548 | H2O-c0 + Stearoyl-[acyl-carrier protein] → H+-c0 + ACP-c0 + ocdca-c0 | cytosol | 3.1.2.14 | - | -

Subsystem: acyl-[acyl-carrier protein] thioesterase pathway